Gut microbiome atlas model msp_0030: Reactions with no subsystem (part 3 of 3)
Organism: Klebsiella pneumoniae (metagenomic species pangenome msp_0030)
553 reactions.

368. NADH:ubiquinone oxidoreductase (rxn06108), EC 1.6.5.3
   NADH + H+ + Q -> NAD + QH2  (cytosol)

369. Protein glutamine amidohydrolase (rxn06194), EC 3.5.1.44
   H2O + Protein glutamine -> NH3 + Protein glutamate  (cytosol)

370. ATP:protein-L-histidine N(pi)-phosphotransferase (rxn06197), EC 2.7.13.1
   ADP + H+ + Protein N-pros-phosphohistidine -> ATP + Protein histidine  (cytosol)

371. UDPgalactose:beta-D-galactosyl-1,4-N-acetyl-D-glucosaminide (rxn06244), EC 2.4.1.87
   UDP-galactose + beta-D-Galactosyl-1,4-N-acetyl-D-glucosaminyl-R <-> UDP + alpha-D-Galactosyl-1,3-beta-D-galactosyl-1,4-N-acetyl-D- glucosaminyl-R  (cytosol)

372. rxn06285, EC 2.1.1.72
   S-Adenosyl-L-methionine + DNA adenine -> S-Adenosyl-homocysteine + H+ + DNA 6-methylaminopurine  (cytosol)

373. tRNA-uridine uracilmutase (rxn06298), EC 5.4.99.12
   tRNA uridine -> tRNA pseudouridine  (cytosol)

374. alpha-L-fucoside fucohydrolase (rxn06328), EC 3.2.1.51
   H2O + alpha-L-Fucoside -> Alcohol + L-Fucose  (cytosol)

375. 11beta-Hydroxysteroid:NADP+ 11-oxidoreductase (rxn06341), EC 1.1.1.146
   NADPH + H+ + 11-Oxosteroid -> NADP + 11beta-Hydroxysteroid  (cytosol)

376. (3R)-3-Hydroxyacyl-CoA hydro-lyase (rxn06347), EC 4.2.1.17
   (R)-3-Hydroxyacyl-CoA <-> H2O + cis-2,3-Dehydroacyl-CoA  (cytosol)

377. rxn06394, EC 3.2.1.18
   H2O + GM3 -> Neu5Ac + LacCer  (cytosol)

378. 5,10-Methylenetetrahydrofolate:tRNA-UpsiC (rxn06459), EC 2.1.1.74
   5-10-Methylenetetrahydrofolate + FADH2 + tRNA UpsiC -> FAD + Tetrahydrofolate + tRNA TpsiC  (cytosol)

379. tRNA-guanine:queuine tRNA-ribosyltransferase (rxn06485), EC 2.4.2.29
   Base Q + tRNA guanine -> H+ + Guanine + tRNA queuine  (cytosol)

380. Monoamide of a dicarboxylic acid amidohydrolase (rxn06489), EC 3.5.1.3
   H2O + Monoamide of a dicarboxylic acid -> NH3 + Dicarboxylate  (cytosol)

381. Monocarboxylic acid amide amidohydrolase (rxn06522), EC 3.5.1.4
   H2O + Monocarboxylic acid amide -> NH3 + Carboxylic acid  (cytosol)

382. UDPglucose:poly(glycerol-phosphate) alpha-D-glucosyltransferase (rxn06565), EC 2.4.1.52
   UDP-glucose + (Glycerophosphate)n <-> UDP + alpha-D-Glucosylpoly(glycerol phosphate)  (cytosol)

383. S-(2-Hydroxyacyl)glutathione hydrolase (rxn06584), EC 3.1.2.6
   H2O + S-(2-Hydroxyacyl)glutathione -> GSH + 2-Hydroxy carboxylate  (cytosol)

384. arsenate reductase (rxn08171), EC 1.20.4.1
   2 GSH + 2 H+ + Arsenate <-> H2O + Oxidized glutathione + Arsenite  (cytosol)

385. Aminoacyl-tRNA aminoacylhydrolase (rxn06624), EC 3.1.1.29
   H2O + N-Substituted aminoacyl-tRNA -> H+ + tRNA + N-Substituted amino acid  (cytosol)

386. Digalactosyl-diacylglycerol galactohydrolase (rxn06701), EC 3.2.1.22
   H2O + DGDG -> Galactose + MGDG  (cytosol)

387. rxn06760, EC 3.2.1.18
   H2O + GD1a -> Neu5Ac + GM1  (cytosol)

388. D-Galactosyl-N-acetyl-D-galactosaminyl-(N-acetylneuraminyl)-D- (rxn06751), EC 3.2.1.23
   H2O + GM1 -> Galactose + GM2  (cytosol)

389. rxn06752, EC 3.2.1.18
   H2O + GM2 -> Neu5Ac + GA2  (cytosol)

390. Cyanoglycoside glucohydrolase (rxn06823), EC 3.2.1.21
   H2O + Cyanoglycoside -> D-Glucose + Cyanohydrin  (cytosol)

391. rxn06889, EC 1.1.1.1
   cis-3-Chloro-2-propene-1-ol -> 2 H+ + cis-3-Chloroallyl aldehyde  (cytosol)

392. Formyl-L-methionyl peptide amidohydrolase (rxn06947), EC 3.5.1.88
   H2O + Formyl-L-methionyl peptide <-> Formate + H+ + Methionyl peptide  (cytosol)

393. rubredoxin:superoxide oxidoreductase (rxn06958), EC 1.15.1.2
   2 H+ + O2- + Reduced rubredoxin <-> H2O2 + Oxidized rubredoxin  (cytosol)

394. rxn07056, EC 3.5.1.1, 3.5.1.2, 3.5.1.3, 3.5.1.4, 3.5.1.5, 3.5.1.6, 3.5.1.12, 3.5.1.19, 3.5.1.20, 3.5.1.29, 3.5.1.30, 3.5.1.35, 3.5.1.38, 3.5.1.42, 3.5.1.43, 3.5.1.44
   H2O + Amide -> NH3 + Carboxylic acid  (cytosol)

395. rxn07059, EC 3.5.3.5, 3.5.3.6, 3.5.3.9, 3.5.3.12, 3.5.3.13
   NH3 + Amide -> H2O + H+ + Amidines  (cytosol)

396. alpha-D-glucuronate:N-acetyl-beta-D-galactosaminyl-(1->4)-beta-D- (rxn07241), EC 2.4.1.226
   UDPglucuronate + N-Acetyl-beta-D-galactosaminyl-(1->4)-beta-D- glucuronosylproteoglycan <-> UDP + beta-D-Glucuronosyl-(1->3)-N-acetyl-beta-D-galactosaminyl-(1->4)- beta-D-glucuronosylproteoglycan  (cytosol)

397. NADH:quinone oxidoreductase (rxn07251), EC 1.6.5.2
   NADH + H+ + Chinone -> NAD + Quinol  (cytosol)

398. rxn07846, EC 4.6.1.-
   2 GTP <-> 2 PPi + cdiGMP  (cytosol)

399. cyclic bis(3->5')diguanylate 3-guanylylhydrolase (rxn14146), EC 3.1.4.52
   H2O + cdiGMP <-> 5'-Phosphoguanylyl(3'->5')guanosine  (cytosol)

400. 3-oxoacyl-[acyl-carrier-protein] reductase (n-C12:1) (rxn07987), EC 1.1.1.100
   NADPH + H+ + 3-oxo-cis-dodec-5-enoyl-[acyl-carrier protein] -> NADP + (R)-3-hydroxy-cis-dodec-5-enoyl-[acyl-carrier protein]  (cytosol)

401. 3-oxoacyl-[acyl-carrier-protein] reductase (n-C14:1) (rxn07989), EC 1.1.1.100
   NADPH + H+ + 3-oxo-cis-myristol-7-eoyl-[acyl-carrier protein] -> NADP + (R)-3-hydroxy-cis-myristol-7-eoyl-[acyl-carrier protein]  (cytosol)

402. 3-oxoacyl-[acyl-carrier-protein] reductase (n-C16:1) (rxn07991), EC 1.1.1.100
   NADPH + H+ + 3-oxo-cis-palm-9-eoyl-[acyl-carrier protein] -> NADP + (R)-3-hydroxy-cis-palm-9-eoyl-[acyl-carrier protein]  (cytosol)

403. 3-oxoacyl-[acyl-carrier-protein] reductase (n-C18:0) (rxn07992), EC 1.1.1.100
   NADPH + H+ + 3-Oxooctadecanoyl-[acyl-carrier protein] -> NADP + R-3-Hydroxyoctadecanoyl-acyl-carrierprotein-  (cytosol)

404. 3-oxoacyl-[acyl-carrier-protein] reductase (n-C18:1) (rxn07993), EC 1.1.1.100
   NADPH + H+ + 3-oxo-cis-vacc-11-enoyl-[acyl-carrier protein] -> NADP + (R)-3-hydroxy-cis-vacc-11-enoyl-[acyl-carrier protein]  (cytosol)

405. 3-oxoacyl-[acyl-carrier-protein] reductase (n-C4:0) (rxn07994), EC 1.1.1.100
   NADPH + H+ + Acetoacetyl-ACP -> NADP + (R)-3-Hydroxyacyl-[acyl-carrier protein]  (cytosol)

406. Biotin synthase (rxn08180), EC 2.8.1.6
   S-Adenosyl-L-methionine + S + Dethiobiotin -> L-Methionine + H+ + BIOT + 5'-Deoxyadenosine  (cytosol)

407. enoyl-[acyl-carrier-protein] reductase (NADH) (n-C12:1) (rxn08386), EC 1.3.1.9
   NADH + H+ + trans-3-cis-5-dodecenoyl-[acyl-carrier protein] -> NAD + cis-dodec-5-enoyl-[acyl-carrier protein]  (cytosol)

408. enoyl-[acyl-carrier-protein] reductase (NADPH) (n-C12:1) (rxn08387), EC 1.3.1.10
   NADPH + H+ + trans-3-cis-5-dodecenoyl-[acyl-carrier protein] -> NADP + cis-dodec-5-enoyl-[acyl-carrier protein]  (cytosol)

409. enoyl-[acyl-carrier-protein] reductase (NADH) (n-C14:1) (rxn08390), EC 1.3.1.9
   NADH + H+ + trans-3-cis-7-myristoleoyl-[acyl-carrier protein] -> NAD + Tetradecenoyl-ACP  (cytosol)

410. enoyl-[acyl-carrier-protein] reductase (NADPH) (n-C14:1) (rxn08391), EC 1.3.1.10
   NADPH + H+ + trans-3-cis-7-myristoleoyl-[acyl-carrier protein] -> NADP + Tetradecenoyl-ACP  (cytosol)

411. enoyl-[acyl-carrier-protein] reductase (NADH) (n-C16:1) (rxn08394), EC 1.3.1.9
   NADH + H+ + trans-3-cis-9-palmitoleoyl-[acyl-carrier protein] -> NAD + Hexadecenoyl-ACP  (cytosol)

412. enoyl-[acyl-carrier-protein] reductase (NADPH) (n-C16:1) (rxn08395), EC 1.3.1.10
   NADPH + H+ + trans-3-cis-9-palmitoleoyl-[acyl-carrier protein] -> NADP + Hexadecenoyl-ACP  (cytosol)

413. enoyl-[acyl-carrier-protein] reductase (NADH) (n-C18:0) (rxn08396), EC 1.3.1.9
   NADH + H+ + trans-octadec-2-enoyl-[acyl-carrier protein] -> NAD + Octadecanoyl-ACP  (cytosol)

414. enoyl-[acyl-carrier-protein] reductase (NADPH) (n-C18:0) (rxn08397), EC 1.3.1.10
   NADPH + H+ + trans-octadec-2-enoyl-[acyl-carrier protein] -> NADP + Octadecanoyl-ACP  (cytosol)

415. enoyl-[acyl-carrier-protein] reductase (NADH) (n-C18:1) (rxn08398), EC 1.3.1.9
   NADH + H+ + trans-3-cis-11-vacceoyl-[acyl-carrier protein] -> NAD + Octadecenoyl-ACP  (cytosol)

416. enoyl-[acyl-carrier-protein] reductase (NADPH) (n-C18:1) (rxn08399), EC 1.3.1.10
   NADPH + H+ + trans-3-cis-11-vacceoyl-[acyl-carrier protein] -> NADP + Octadecenoyl-ACP  (cytosol)

417. fatty-acid-CoA ligase (decanoate transport via vectoral Co-A coupling) (rxn08448), EC 6.2.1.3
   ATP + CoA + H+ + Decanoate -> PPi + AMP + Decanoyl-CoA  (cytosol)

418. fatty-acid-CoA ligase (hexanoate transport via vectoral Co-A coupling) (rxn08456), EC 6.2.1.3
   ATP + CoA + H+ + Hexanoate -> PPi + AMP + Hexanoyl-CoA  (cytosol)

419. fatty-acid-CoA ligase (octanoate transport via vectoral Co-A coupling) (rxn08457), EC 6.2.1.3
   ATP + CoA + H+ + octanoate -> PPi + AMP + Octanoyl-CoA  (cytosol)

420. Glycerophosphodiester phosphodiesterase (Glycerophosphoserine) (rxn08668), EC 3.1.4.46
   H2O + Glycerophosphoserine -> L-Serine + Glycerol-3-phosphate  (cytosol)

421. 2,3-Dihydroxybenzoate:L-serine ligase (rxn01097), EC 6.3.2.14
   ATP + L-Serine + 2,3-Dihydroxybenzoate -> ADP + Phosphate + H+ + 2,3-Dihydroxy-N-benzoyl-L-serine  (cytosol)

422. 2,3-Dihydroxybenzoate:L-serine ligase (rxn01098), EC 6.3.2.14
   ATP + L-Serine + 2,3-Dihydroxybenzoate -> PPi + AMP + 2,3-Dihydroxy-N-benzoyl-L-serine  (cytosol)

423. heptosyltransferase IV (LPS core synthesis) (rxn08713), EC 2.4.1.56
   ADP-L-glycero-D-manno-heptose + glucosyl-glucosyl-galactosyl-glucosyl-inner core oligosaccharide lipid A <-> ADP + core oligosaccharide lipid A  (cytosol)

424. Lysophospholipase L1 (2-acylglycerophosphoethanolamine, n-C12:0) (periplasm) (rxn08803), EC 3.1.1.5
   H2O + 1-Acyl-sn-glycero-3-phosphoethanolamine dodecanoyl -> H+ + Glycerophosphoethanolamine + ddca  (cytosol)

425. Lysophospholipase L1 (2-acylglycerophosphoethanolamine, n-C14:0) (periplasm) (rxn08804), EC 3.1.1.5
   H2O + 1-Acyl-sn-glycero-3-phosphoethanolamine tetradecanoyl -> H+ + Glycerophosphoethanolamine + Myristic acid  (cytosol)

426. Lysophospholipase L1 (2-acylglycerophosphoethanolamine, n-C14:1) (periplasm) (rxn08805), EC 3.1.1.5
   H2O + 1-Acyl-sn-glycero-3-phosphoethanolamine tetradec-7-enoyl -> H+ + Glycerophosphoethanolamine + tetradecenoate  (cytosol)

427. Lysophospholipase L1 (2-acylglycerophosphoethanolamine, n-C16:0) (periplasm) (rxn08806), EC 3.1.1.5
   H2O + 1-Acyl-sn-glycero-3-phosphoethanolamine hexadecanoyl -> H+ + Palmitate + Glycerophosphoethanolamine  (cytosol)

428. Lysophospholipase L1 (2-acylglycerophosphoethanolamine, n-C16:1) (periplasm) (rxn08807), EC 3.1.1.5
   H2O + 1-Acyl-sn-glycero-3-phosphoethanolamine hexadec-9-enoyl -> H+ + Glycerophosphoethanolamine + hexadecenoate  (cytosol)

429. Lysophospholipase L1 (2-acylglycerophosphoethanolamine, n-C18:0) (periplasm) (rxn08808), EC 3.1.1.5
   H2O + H+ + L-2-Lysophosphatidylethanolamine -> Glycerophosphoethanolamine + ocdca  (cytosol)

430. Lysophospholipase L1 (2-acylglycerophosphoethanolamine, n-C18:1) (periplasm) (rxn08809), EC 3.1.1.5
   H2O + L-2-Lysophosphatidylethanolamine -> H+ + Glycerophosphoethanolamine + octadecenoate  (cytosol)

431. Lysophospholipase L1 (2-acylglycerophosphoglycerol, n-C12:0) (periplasm) (rxn08810), EC 3.1.1.5
   H2O + 1-Acyl-sn-glycero-3-phosphoglycerol dodecanoyl -> H+ + ddca + Glycerophosphoglycerol  (cytosol)

432. Glycerophosphodiester phosphodiesterase (Glycerophosphoglycerol) (rxn08669), EC 3.1.4.46
   H2O + Glycerophosphoglycerol -> Glycerol-3-phosphate + Glycerol  (cytosol)

433. Lysophospholipase L1 (2-acylglycerophosphoglycerol, n-C14:0) (periplasm) (rxn08811), EC 3.1.1.5
   H2O + 1-Acyl-sn-glycero-3-phosphoglycerol tetradecanoyl -> H+ + Glycerophosphoglycerol + Myristic acid  (cytosol)

434. Lysophospholipase L1 (2-acylglycerophosphoglycerol, n-C14:1) (periplasm) (rxn08812), EC 3.1.1.5
   H2O + 1-Acyl-sn-glycero-3-phosphoglycerol tetradec-7-enoyl -> H+ + Glycerophosphoglycerol + tetradecenoate  (cytosol)

435. Lysophospholipase L1 (2-acylglycerophosphoglycerol, n-C16:0) (periplasm) (rxn08813), EC 3.1.1.5
   H2O + 1-Acyl-sn-glycero-3-phosphoglycerol hexadecanoyl -> H+ + Palmitate + Glycerophosphoglycerol  (cytosol)

436. Lysophospholipase L1 (2-acylglycerophosphoglycerol, n-C16:1) (periplasm) (rxn08814), EC 3.1.1.5
   H2O + 1-Acyl-sn-glycero-3-phosphoglycerol hexadec-9-enoyl -> H+ + Glycerophosphoglycerol + hexadecenoate  (cytosol)

437. Lysophospholipase L1 (2-acylglycerophosphoglycerol, n-C18:0) (periplasm) (rxn08815), EC 3.1.1.5
   H2O + 1-Acyl-sn-glycero-3-phosphoglycerol octadecanoyl -> H+ + ocdca + Glycerophosphoglycerol  (cytosol)

438. Lysophospholipase L1 (2-acylglycerophosphoglycerol, n-C18:1) (periplasm) (rxn08816), EC 3.1.1.5
   H2O + 1-Acyl-sn-glycero-3-phosphoglycerol octadec-11-enoyl -> H+ + Glycerophosphoglycerol + octadecenoate  (cytosol)

439. Lysophospholipase L2 (2-acylglycerophosphotidate, n-C12:0) (rxn08817), EC 3.1.1.5
   H2O + 2-dodecanoyl-sn-glycerol 3-phosphate -> H+ + Glycerol-3-phosphate + ddca  (cytosol)

440. Lysophospholipase L2 (2-acylglycerophosphotidate, n-C14:0) (rxn08818), EC 3.1.1.5
   H2O + 2-tetradecanoyl-sn-glycerol 3-phosphate -> H+ + Glycerol-3-phosphate + Myristic acid  (cytosol)

441. Lysophospholipase L2 (2-acylglycerophosphotidate, n-C14:1) (rxn08819), EC 3.1.1.5
   H2O + 2-tetradec-7-enoyl-sn-glycerol 3-phosphate -> H+ + Glycerol-3-phosphate + tetradecenoate  (cytosol)

442. Lysophospholipase L2 (2-acylglycerophosphotidate, n-C16:0) (rxn08820), EC 3.1.1.5
   H2O + 2-hexadecanoyl-sn-glycerol 3-phosphate -> H+ + Glycerol-3-phosphate + Palmitate  (cytosol)

443. Lysophospholipase L2 (2-acylglycerophosphotidate, n-C16:1) (rxn08821), EC 3.1.1.5
   H2O + 2-hexadec-9-enoyl-sn-glycerol 3-phosphate -> H+ + Glycerol-3-phosphate + hexadecenoate  (cytosol)

444. Lysophospholipase L2 (2-acylglycerophosphotidate, n-C18:0) (rxn08822), EC 3.1.1.5
   H2O + 2-octadecanoyl-sn-glycerol 3-phosphate -> H+ + Glycerol-3-phosphate + ocdca  (cytosol)

445. Lysophospholipase L2 (2-acylglycerophosphotidate, n-C18:1) (rxn08823), EC 3.1.1.5
   H2O + 2-octadec-11-enoyl-sn-glycerol 3-phosphate -> H+ + Glycerol-3-phosphate + octadecenoate  (cytosol)

446. Lysophospholipase L2 (2-acylglycerophosphoethanolamine, n-C12:0) (rxn08838), EC 3.1.1.5
   H2O + 2-Acyl-sn-glycero-3-phosphoethanolamine dodecanoyl -> H+ + Glycerophosphoethanolamine + ddca  (cytosol)

447. Lysophospholipase L2 (2-acylglycerophosphoethanolamine, n-C14:0) (rxn08839), EC 3.1.1.5
   H2O + 2-Acyl-sn-glycero-3-phosphoethanolamine tetradecanoyl -> H+ + Glycerophosphoethanolamine + Myristic acid  (cytosol)

448. Lysophospholipase L2 (2-acylglycerophosphoethanolamine, n-C14:1) (rxn08840), EC 3.1.1.5
   H2O + 2-Acyl-sn-glycero-3-phosphoethanolamine tetradec-7-enoyl -> H+ + Glycerophosphoethanolamine + tetradecenoate  (cytosol)

449. Lysophospholipase L2 (2-acylglycerophosphoethanolamine, n-C16:0) (rxn08841), EC 3.1.1.5
   H2O + 2-Acyl-sn-glycero-3-phosphoethanolamine (n-C16:0) -> H+ + Palmitate + Glycerophosphoethanolamine  (cytosol)

450. Lysophospholipase L2 (2-acylglycerophosphoethanolamine, n-C16:1) (rxn08842), EC 3.1.1.5
   H2O + 2-Acyl-sn-glycero-3-phosphoethanolamine hexadec-9-enoyl -> H+ + Glycerophosphoethanolamine + hexadecenoate  (cytosol)

451. Lysophospholipase L2 (2-acylglycerophosphoethanolamine, n-C18:0) (rxn08843), EC 3.1.1.5
   H2O + 2-Acyl-sn-glycero-3-phosphoethanolamine (n-C18:0) -> H+ + Glycerophosphoethanolamine + ocdca  (cytosol)

452. Lysophospholipase L2 (2-acylglycerophosphoethanolamine, n-C18:1) (rxn08844), EC 3.1.1.5
   H2O + 2-Acyl-sn-glycero-3-phosphoethanolamine octadec-11-enoyl -> H+ + Glycerophosphoethanolamine + octadecenoate  (cytosol)

453. Lysophospholipase L2 (2-acylglycerophosphoglycerol, n-C12:0) (rxn08845), EC 3.1.1.5
   H2O + 2-Acyl-sn-glycero-3-phosphoglycerol dodecanoyl -> H+ + ddca + Glycerophosphoglycerol  (cytosol)

454. Lysophospholipase L2 (2-acylglycerophosphoglycerol, n-C14:0) (rxn08846), EC 3.1.1.5
   H2O + 2-Acyl-sn-glycero-3-phosphoglycerol tetradecanoyl -> H+ + Glycerophosphoglycerol + Myristic acid  (cytosol)

455. Lysophospholipase L2 (2-acylglycerophosphoglycerol, n-C14:1) (rxn08847), EC 3.1.1.5
   H2O + 2-Acyl-sn-glycero-3-phosphoglycerol tetradec-7-enoyl -> H+ + Glycerophosphoglycerol + tetradecenoate  (cytosol)

456. Lysophospholipase L2 (2-acylglycerophosphoglycerol, n-C16:0) (rxn08848), EC 3.1.1.5
   H2O + 2-Acyl-sn-glycero-3-phosphoglycerol hexadecanoyl -> H+ + Palmitate + Glycerophosphoglycerol  (cytosol)

457. Lysophospholipase L2 (2-acylglycerophosphoglycerol, n-C16:1) (rxn08849), EC 3.1.1.5
   H2O + 2-Acyl-sn-glycero-3-phosphoglycerol hexadec-9-enoyl -> H+ + Glycerophosphoglycerol + hexadecenoate  (cytosol)

458. Lysophospholipase L2 (2-acylglycerophosphoglycerol, n-C18:0) (rxn08850), EC 3.1.1.5
   H2O + 2-Acyl-sn-glycero-3-phosphoglycerol octadecanoyl -> H+ + ocdca + Glycerophosphoglycerol  (cytosol)

459. Lysophospholipase L2 (2-acylglycerophosphoglycerol, n-C18:1) (rxn08851), EC 3.1.1.5
   H2O + 2-Acyl-sn-glycero-3-phosphoglycerol octadec-11-enoyl -> H+ + Glycerophosphoglycerol + octadecenoate  (cytosol)

460. murein L,D-carboxypeptidase (murein5px4p) (periplasm) (rxn08926), EC 3.4.17.13
   H2O + two disacharide linked murein units, pentapeptide crosslinked tetrapeptide (A2pm->D-ala) (middle of chain) <-> Ala-Ala + two disacharide linked murein units, tripeptide crosslinked tetrapeptide (A2pm->D-ala) (middle of chain)  (cytosol)

461. murein L,D-carboxypeptidase (murein5p5p) (periplasm) (rxn08928), EC 3.4.17.13
   H2O + two linked disacharide pentapeptide murein units (uncrosslinked, middle of chain) <-> Ala-Ala + two linked disacharide pentapeptide and tripeptide murein units (uncrosslinked, middle of chain)  (cytosol)

462. murein L,D-carboxypeptidase (murein5px3p) (periplasm) (rxn08930), EC 3.4.17.13
   H2O + two disacharide linked murein units, pentapeptide corsslinked tripeptide (A2pm->A2pm) (middle of chain) <-> Ala-Ala + two disacharide linked murein units, tripeptide crosslinked tripeptide (A2pm->A2pm) (middle of chain)  (cytosol)

463. 5'-nucleotidase (dIMP) (rxn09010), EC 3.1.3.5
   H2O + dIMP -> Phosphate + H+ + Deoxyinosine  (cytosol)

464. Nucleoside triphosphate tripolyhydrolase (rxn09016), EC 3.1.5.1
   H2O + GTP -> H+ + Guanosine + Triphosphate  (cytosol)

465. phosphoadenylyl-sulfate reductase (glutaredoxin) (rxn09069), EC 1.8.4.8
   3-phosphoadenylylsulfate + glutaredoxin (reduced) -> Adenosine 3-5-bisphosphate + Sulfite + glutaredoxin (oxidized)  (cytosol)

466. Adenosine 3',5'-bisphosphate 3'(2')-phosphohydrolase (rxn00137), EC 3.1.3.7
   H2O + Adenosine 3-5-bisphosphate -> Phosphate + AMP + H+  (cytosol)

467. polyphosphate kinase (rxn09176), EC 2.7.4.1
   ATP + Phosphate + H+ <-> ADP + PPi  (cytosol)

468. UDP-N-acetyl-D-glucosamine pyrophosphohydrolase (periplasm) (rxn09341), EC 3.6.1.45
   H2O + UDP-N-acetylglucosamine -> UMP + N-Acetyl-D-glucosamine1-phosphate  (cytosol)

469. N-acetyl-D-glucosamine 1-phosphatase (periplasm) (rxn08038), EC 3.1.3.10
   H2O + N-Acetyl-D-glucosamine1-phosphate -> Phosphate + H+ + N-Acetyl-D-glucosamine  (cytosol)

470. UDPgalactose pyrophosphohydrolase (rxn09348), EC 3.6.1.45
   H2O + UDP-galactose -> UMP + D-Galactose 1-phosphate  (cytosol)

471. D-galactose 1-phosphatase (rxn08571), EC 3.1.3.10
   H2O + D-Galactose 1-phosphate -> Phosphate + H+ + Galactose  (cytosol)

472. UDP-D-glucuronate pyrophosphohydrolase (periplasm) (rxn09355), EC 3.6.1.45
   H2O + UDPglucuronate -> UMP + D-Glucuronate 1-phosphate  (cytosol)

473. L-sorbitol dehydrogenase (L-sorbose-producing) (rxn09395), EC 1.1.1.14
   NADH + H+ + L-Sorbose -> NAD + D-Gulitol  (cytosol)

474. 1,4-alpha-glucan branching enzyme (rxn09399), EC 2.4.1.18
   Amylose <-> Glycogen  (cytosol)

475. cpd00155 phosphorylase (rxn05740), EC 2.4.1.1
   Phosphate + H+ + Glycogen <-> Glucose-1-phosphate + glycogen(n-1)  (cytosol)

476. glycogen phosphorylase (rxn10363), EC 2.4.1.1
   Phosphate + H+ + branching glycogen <-> Glucose-1-phosphate + glycogen(n-1)branch  (cytosol)

477. glycogen synthase (ADPGlc) (rxn08615), EC 2.4.1.21
   ADPglucose + glycogen(n-1) <-> ADP + Glycogen  (cytosol)

478. 1,4-alpha-glucan branching enzyme (glycogen -> bglycogen) (rxn08605), EC 2.4.1.18
   Glycogen <-> branching glycogen  (cytosol)

479. glycogen synthase (UDPGlc) (rxn09398), EC 2.4.1.11
   UDP-glucose + glycogen(n-1) <-> UDP + Glycogen  (cytosol)

480. glutamate-5-semialdehyde dehydrogenase (rxn09412), EC 1.2.1.41
   NADH + L-Glutamyl 5-phosphate <-> NAD + Phosphate + L-Glutamate5-semialdehyde  (cytosol)

481. fatty-acid--CoA ligase (n-C26:0), peroxisomal (rxn09445), EC 6.2.1.3
   ATP + CoA + H+ + hexacosanoate -> PPi + AMP + Hexacosanoyl-CoA  (cytosol)

482. fatty-acid--CoA ligase (n-C24:0), peroxisomal (rxn09446), EC 6.2.1.3
   ATP + CoA + H+ + tetracosanoate -> PPi + AMP + Lignoceroyl-CoA  (cytosol)

483. fatty-acyl-ACP hydrolase (rxn09454), EC 3.1.2.14
   H2O + Octadecynoyl-ACP -> H+ + ACP + octadecynoate  (cytosol)

484. fatty-acid--CoA ligase (octadecynoate) (rxn09447), EC 6.2.1.3
   ATP + CoA + H+ + octadecynoate -> PPi + AMP + Octadecynoyl-CoA  (cytosol)

485. 3-hydroxyacyl-CoA dehydrogenase (3-oxohexacosyl-CoA), peroxisomal (rxn09461), EC 1.1.1.35
   NADH + H+ + 3-Oxohexacosyl-CoA -> NAD + (S)-3-Hydroxyhexacosyl-CoA  (cytosol)

486. 3-hydroxyacyl-CoA dehydratase (3-hydroxyhexacosyl-CoA), peroxisomal (rxn09473), EC 4.2.1.17
   H2O + trans-Hexacos-2-enoyl-CoA <-> (S)-3-Hydroxyhexacosyl-CoA  (cytosol)

487. biotin synthase (rxn09531), EC 2.8.1.6
   S + Dethiobiotin -> 2 H+ + BIOT  (cytosol)

488. ATP adenylyltransferase (rxn09564), EC 2.7.7.53
   GDP + GTP <-> Phosphate + H+ + GppppG  (cytosol)

489. ATP adenylyltransferase (rxn09565), EC 2.7.7.53
   Phosphate + H+ + P1-(5'-adenosyl),P4-(5'-guanosyl) tetraphosphate -> ADP + GTP  (cytosol)

490. 4-amino-5-hydroxymethyl-2-methylpyrimidine synthetase (rxn09633)
   AIR -> Phosphate + Glycolaldehyde + Toxopyrimidine  (cytosol)

491. cytosine 5-methyltransferase (rxn09888), EC 2.1.1.37
   S-Adenosyl-L-methionine + Cytosine -> S-Adenosyl-homocysteine + H+ + 5-Methylcytosine  (cytosol)

492. dihydroxy-acid dehydratase (2,3-dihydroxy-3-methylpentanoate) (rxn09889), EC 4.2.1.9
   2,3-Dihydroxy-3-methylvalerate -> H2O + (R)-2-Oxo-3-methylpentanoate  (cytosol)

493. alpha-amylase (rxn09952), EC 3.2.1.1
   Starch <-> Dextrin  (cytosol)

494. alpha-N-arabinofuranosidase (rxn09988), EC 3.2.1.55
   2 H2O + Arabinan <-> 3 L-Arabinose  (cytosol)

495. xylan 1,4-beta-xylosidase (rxn09995), EC 3.2.1.37
   H2O + 1,4-beta-D-Xylan <-> Xylose  (cytosol)

496. fatty-acid--CoA ligase (Iso-C16:1) (rxn10019), EC 6.2.1.3
   ATP + CoA + Fatty acid (Iso-C16:1) -> PPi + AMP + Iso-C16:1 CoA  (cytosol)

497. fatty-acid--CoA ligase (anteiso-C17:1) (rxn10020), EC 6.2.1.3
   ATP + CoA + Fatty acid (Anteiso-C17:1) -> PPi + AMP + Anteiso-C17:1 CoA  (cytosol)

498. fatty-acid--CoA ligase (Iso-C17:1) (rxn10021), EC 6.2.1.3
   ATP + CoA + Fatty acid (Iso-C17:1) -> PPi + AMP + Iso-C17:1 CoA  (cytosol)

499. dCMP deaminase (CMP) (rxn10054), EC 3.5.4.12
   H2O + CMP + H+ -> NH3 + UMP  (cytosol)

500. NAD kinase (GTP) (rxn10056), EC 2.7.1.23
   NAD + GTP -> NADP + GDP  (cytosol)

501. NAD kinase (dGTP) (rxn10058), EC 2.7.1.23
   NAD + dGTP -> NADP + dGDP  (cytosol)

502. NAD kinase (dTTP) (rxn10060), EC 2.7.1.23
   NAD + TTP -> NADP + dTDP  (cytosol)

503. cob(I)alamin adenosyltransferase (rxn10091), EC 2.5.1.17
   H2O + ATP + Cbl <-> Phosphate + PPi + Calomide  (cytosol)

504. Phosphatidylglycerol phosphate phosphatase (Ecoli) (rxn10107), EC 3.1.3.27
   H2O + Phosphatidylglycerophosphate -> Phosphate + H+ + Phospatidylglycerol (Ecoli)  (cytosol)

505. CDP-glycerol:poly(glycerophosphate) glycerophosphotransferase (rxn10192), EC 2.7.8.12
   45 CDPglycerol + N-Acetyl-beta-D-mannosaminyl-1,4-N-acetyl-D- glucosaminyldiphosphoundecaprenol -> 45 CMP + Prenol-45n teichoic acid  (cytosol)

506. Poly(glycerol-phosphate) alpha-glucosyltransferase (rxn10193), EC 2.4.1.52
   45 UDP-glucose + Prenol-45n teichoic acid -> 45 UDP + Prenol-45n teichoic acid-glucose substituted  (cytosol)

507. Teichoic acid (unsubstituted) export (rxn10194), EC 3.6.3.40
   Prenol-45n teichoic acid + Peptidoglycan polymer (n-1 subunits) -> Undecaprenylphosphate + glycerol teichoic acid (n=45), linked, unsubstituted  (cytosol)

508. palmitoyl-lipoteichoic acid synthesis (n=24), linked, unsubstituted (rxn10289), EC 2.7.8.12
   24 CDPglycerol + Diglucosyl-1,2 dipalmitoylglycerol -> 24 CMP + Palmitoyllipoteichoic acid (n=24), linked, unsubstituted  (cytosol)

509. palmitoyl-lipoteichoic acid synthesis (n=24), linked, glucose substituted (rxn10298), EC 2.4.1.52
   24 UDP-glucose + Palmitoyllipoteichoic acid (n=24), linked, unsubstituted -> 24 UDP + Palmitoyllipoteichoic acid (n=24), linked, glucose substituted  (cytosol)

510. myristoyl-lipoteichoic acid synthesis (n=24), linked, unsubstituted (rxn10290), EC 2.7.8.12
   24 CDPglycerol + Diglucosyl-1,2 dimyristoylglycerol -> 24 CMP + Myristoyllipoteichoic acid (n=24), linked, unsubstituted  (cytosol)

511. myristoyl-lipoteichoic acid synthesis (n=24), linked, glucose substituted (rxn10299), EC 2.4.1.52
   24 UDP-glucose + Myristoyllipoteichoic acid (n=24), linked, unsubstituted -> 24 UDP + Myristoyllipoteichoic acid (n=24), linked, glucose substituted  (cytosol)

512. stearoyl-lipoteichoic acid synthesis (n=24), linked, unsubstituted (rxn10291), EC 2.7.8.12
   24 CDPglycerol + Diglucosyl-1,2 distearoylglycerol -> 24 CMP + Stearoyllipoteichoic acid (n=24), linked, unsubstituted  (cytosol)

513. stearoyl-lipoteichoic acid synthesis (n=24), linked, glucose substituted (rxn10300), EC 2.4.1.52
   24 UDP-glucose + Stearoyllipoteichoic acid (n=24), linked, unsubstituted -> 24 UDP + Stearoyllipoteichoic acid (n=24), linked, glucose substituted  (cytosol)

514. isoheptadecanoyl-lipoteichoic acid synthesis (n=24), linked, unsubstituted (rxn10292), EC 2.7.8.12
   24 CDPglycerol + Diglucosyl-1,2 diisoheptadecanoylglycerol -> 24 CMP + Isoheptadecanoyllipoteichoic acid (n=24), linked, unsubstituted  (cytosol)

515. isoheptadecanoyl-lipoteichoic acid synthesis (n=24), linked, glucose substituted (rxn10301), EC 2.4.1.52
   24 UDP-glucose + Isoheptadecanoyllipoteichoic acid (n=24), linked, unsubstituted -> 24 UDP + Isoheptadecanoyllipoteichoic acid (n=24), linked, glucose substituted  (cytosol)

516. anteisoheptadecanoyl-lipoteichoic acid synthesis (n=24), linked, unsubstituted (rxn10293), EC 2.7.8.12
   24 CDPglycerol + Diglucosyl-1,2 dianteisoheptadecanoylglycerol -> 24 CMP + Anteisoheptadecanoyllipoteichoic acid (n=24), linked, unsubstituted  (cytosol)

517. anteisoheptadecanoyl-lipoteichoic acid synthesis (n=24), linked, glucose substituted (rxn10302), EC 2.4.1.52
   24 UDP-glucose + Anteisoheptadecanoyllipoteichoic acid (n=24), linked, unsubstituted -> 24 UDP + Anteisoheptadecanoyllipoteichoic acid (n=24), linked, glucose substituted  (cytosol)

518. isotetradecanoyl-lipoteichoic acid synthesis (n=24), linked, unsubstituted (rxn10294), EC 2.7.8.12
   24 CDPglycerol + Diglucosyl-1,2 diisotetradecanoylglycerol -> 24 CMP + Isotetradecanoyllipoteichoic acid (n=24), linked, unsubstituted  (cytosol)

519. isotetradecanoyl-lipoteichoic acid synthesis (n=24), linked, glucose substituted (rxn10303), EC 2.4.1.52
   24 UDP-glucose + Isotetradecanoyllipoteichoic acid (n=24), linked, unsubstituted -> 24 UDP + Isotetradecanoyllipoteichoic acid (n=24), linked, glucose substituted  (cytosol)

520. isopentadecanoyl-lipoteichoic acid synthesis (n=24), linked, unsubstituted (rxn10295), EC 2.7.8.12
   24 CDPglycerol + Diglucosyl-1,2 diisopentadecanoylglycerol -> 24 CMP + Isopentadecanoyllipoteichoic acid (n=24), linked, unsubstituted  (cytosol)

521. isopentadecanoyl-lipoteichoic acid synthesis (n=24), linked, glucose substituted (rxn10304), EC 2.4.1.52
   24 UDP-glucose + Isopentadecanoyllipoteichoic acid (n=24), linked, unsubstituted -> 24 UDP + Isopentadecanoyllipoteichoic acid (n=24), linked, glucose substituted  (cytosol)

522. anteisopentadecanoyl-lipoteichoic acid synthesis (n=24), linked, unsubstituted (rxn10296), EC 2.7.8.12
   24 CDPglycerol + Diglucosyl-1,2 dianteisopentadecanoylglycerol -> 24 CMP + Anteisopentadecanoyllipoteichoic acid (n=24), linked, unsubstituted  (cytosol)

523. anteisopentadecanoyl-lipoteichoic acid synthesis (n=24), linked, glucose substituted (rxn10305), EC 2.4.1.52
   24 UDP-glucose + Anteisopentadecanoyllipoteichoic acid (n=24), linked, unsubstituted -> 24 UDP + Anteisopentadecanoyllipoteichoic acid (n=24), linked, glucose substituted  (cytosol)

524. isohexadecanoyl-lipoteichoic acid synthesis (n=24), linked, unsubstituted (rxn10297), EC 2.7.8.12
   24 CDPglycerol + Diglucosyl-1,2 diisohexadecanoylglycerol -> 24 CMP + Isohexadecanoyllipoteichoic acid (n=24), linked, unsubstituted  (cytosol)

525. isohexadecanoyl-lipoteichoic acid synthesis (n=24), linked, glucose substituted (rxn10306), EC 2.4.1.52
   24 UDP-glucose + Isohexadecanoyllipoteichoic acid (n=24), linked, unsubstituted -> 24 UDP + Isohexadecanoyllipoteichoic acid (n=24), linked, glucose substituted  (cytosol)

526. fatty-acid--CoA ligase (Iso-C14:0) (rxn10404), EC 6.2.1.3
   ATP + CoA + H+ + fa1 -> PPi + AMP + Iso-C14:0 CoA  (cytosol)

527. fatty-acid--CoA ligase (anteiso-C15:0) (rxn10405), EC 6.2.1.3
   ATP + CoA + H+ + fa4 -> PPi + AMP + Anteiso-C15:0 CoA  (cytosol)

528. fatty-acid--CoA ligase (Iso-C15:0) (rxn10406), EC 6.2.1.3
   ATP + CoA + H+ + fa3 -> PPi + AMP + Iso-C15:0 CoA  (cytosol)

529. fatty-acid--CoA ligase (Iso-C16:0) (rxn10407), EC 6.2.1.3
   ATP + CoA + H+ + fa6 -> PPi + AMP + Iso-C16:0 CoA  (cytosol)

530. fatty-acid--CoA ligase (anteiso-C17:0) (rxn10408), EC 6.2.1.3
   ATP + CoA + H+ + fa12 -> PPi + AMP + Anteiso-C17:0 CoA  (cytosol)

531. fatty-acid--CoA ligase (Iso-C17:0) (rxn10409), EC 6.2.1.3
   ATP + CoA + H+ + fa11 -> PPi + AMP + Iso-C17:0 CoA  (cytosol)

532. rxn11511, EC 3.5.-.-
   H2O + Fructoselysine 6-phosphate <-> L-Lysine + D-glucose-6-phosphate  (cytosol)

533. Lysyl-tRNA synthetase (rxn08857), EC 6.1.1.6
   ATP + L-Lysine + H+ + tRNA(Lys) -> PPi + AMP + L-Lysine-tRNA (Lys)  (cytosol)

534. S-Adenosyl-L-methionine:tRNA (uracil-5-)-methyltransferase (rxn11547), EC 2.1.1.35
   S-Adenosyl-L-methionine + tRNA uridine -> S-Adenosyl-homocysteine + H+ + tRNA containing thymine  (cytosol)

535. S-Adenosyl-L-methionine:tRNA (guanine-N1-)-methyltransferase (rxn11548), EC 2.1.1.31
   S-Adenosyl-L-methionine + tRNA guanine -> S-Adenosyl-homocysteine + H+ + tRNA containing N1-methylguanine  (cytosol)

536. S-Adenosyl-L-methionine:tRNA (guanine-N7-)-methyltransferase (rxn11550), EC 2.1.1.33
   S-Adenosyl-L-methionine + tRNA guanine -> S-Adenosyl-homocysteine + tRNA containing N7-methylguanine  (cytosol)

537. S-Adenosyl-L-methionine:tRNA (uracil-5-)-methyltransferase (rxn11951), EC 2.1.1.35
   S-Adenosyl-L-methionine + tRNA UpsiC -> S-Adenosyl-homocysteine + H+ + tRNA TpsiC  (cytosol)

538. ferrochelatase (rxn12218)
   Fe2+ + Protoporphyrin <-> Heme + 2 H+  (cytosol)

539. (3R)-3-Hydroxyacyl-CoA:NADP+ oxidoreductase (rxn12767), EC 1.1.1.36
   NADPH + H+ + 3-Oxodecanoyl-CoA <-> NADP + (R)-Hydroxydecanoyl-CoA  (cytosol)

540. (R)-Hydroxyacyl-CoA:NADP oxidoreductase (rxn12768), EC 1.1.1.36
   NADPH + H+ + 3-Oxododecanoyl-CoA <-> NADP + (R)-3-Hydroxydodecanoyl-CoA  (cytosol)

541. (3R)-3-Hydroxyacyl-CoA:NADP+ oxidoreductase (rxn12769), EC 1.1.1.36
   NADPH + H+ + 3-Oxotetradecanoyl-CoA <-> NADP + (R)-3-hydroxytetradecanoyl-coa  (cytosol)

542. (3R)-3-Hydroxyacyl-CoA:NADP+ oxidoreductase (rxn12770), EC 1.1.1.36
   NADPH + H+ + 3-Oxohexanoyl-CoA <-> NADP + (R)-Hydroxyhexanoyl-CoA  (cytosol)

543. (3R)-3-Hydroxyacyl-CoA:NADP+ oxidoreductase (rxn12771), EC 1.1.1.36
   NADPH + H+ + 3-Oxooctanoyl-CoA <-> NADP + (R)-Hydroxyoctanoyl-CoA  (cytosol)

544. adenine phosphoribosyltransferase (rxn12778), EC 2.4.2.7
   PPi + AICAR <-> PRPP + C04051  (cytosol)

545. Metanesulfonate reductase (NADPH2) (rxn12780), EC 1.8.2.2
   3 NADPH + 4 H+ + methanesulfonate -> 3 H2O + 3 NADP + MTTL  (cytosol)

546. 3-Hydroxybutyryl-CoA-hydratase (rxn13420)
   H2O + Crotonyl-CoA <-> 3-Hydroxybutyryl-CoA  (cytosol)

547. 3-Hydroxybutyryl-CoA-reductase (rxn13421)
   NAD + 3-Hydroxybutyryl-CoA <-> NADH + H+ + Acetoacetyl-CoA  (cytosol)

548. ferredoxin-NADP reductase (rxn13705), EC 1.18.1.2
   NADP + H+ + ferrodoxin (reduced form 4:2) <-> NADPH + ferrodoxin (oxidized form 4:2)  (cytosol)

549. proline oxidase (rxn13741), EC 1.5.1.2
   L-Proline + Ubiquinone-8 -> H+ + 1-Pyrroline-5-carboxylate + Ubiquinol-8  (cytosol)

550. Peptidoglycan subunit synthesis (rxn13936)
   2 Undecaprenyl-diphospho-N-acetylmuramoyl--N-acetylglucosamine-L-ala-D-glu-meso-2-6-diaminopimeloyl-D-ala-D-ala -> 2 H+ + 2 Bactoprenyl diphosphate + two linked disacharide pentapeptide murein units (uncrosslinked, middle of chain)  (cytosol)

551. [enzyme]-S-sulfanylcysteine:tRNA-uridine sulfurtransferase(ATP-hydrolysing) (rxn14132), EC 2.8.1.4
   ATP + tRNA uridine + C15812 <-> PPi + AMP + C15811 + tRNA containing s2U  (cytosol)

552. ATP:[protein]-L-tyrosine O-phosphotransferase (receptor-type) (rxn06181), EC 2.7.10.1, 2.7.10.2, 2.7.12.1, 2.7.12.2
   ATP + Protein tyrosine -> ADP + Protein tyrosine phosphate  (cytosol)

553. Protein-tyrosine-phosphate phosphohydrolase (rxn06182), EC 3.1.3.48
   H2O + Protein tyrosine phosphate -> Phosphate + H+ + Protein tyrosine  (cytosol)